Ochrobactrum_SEED_model (davidarturolr/BCOM4102), a genome-scale metabolic model of an organism or community that the file does not name: subsystems with one or two reactions
The model file names no subsystems; reactions are grouped by the subsystem or pathway that their identifiers have in BiGG, VMH, KEGG or MetaCyc, so a group may be only a fragment of its pathway.

- H2O + NAD + trans-2-Methyl-5-isopropylhexa-2,5-dienal <-> NADH + 2 H+ + trans-2-Methyl-5-isopropylhexa-2,5-dienoic acid in the cytosol_0. trans-2-Methyl-5-isopropylhexa-2,5-dienal dehydrogenase (EC 1.2.1.-), encoded by fig|6666666.757263.peg.1202.
- H2O + NAD + cis-2-Methyl-5-isopropylhexa-2,5-dienal <-> NADH + 2 H+ + cis-2-Methyl-5-isopropylhexa-2,5-dienoic acid in the cytosol_0. cis-2-Methyl-5-isopropylhexa-2,5-dienal dehydrogenase (EC 1.2.1.-), encoded by fig|6666666.757263.peg.1202.
Subsystem: Limonene and pinene degradation

- H+ + 6-Oxohexanoate <-> H2O + Cyclohexan-1,2-dione in the cytosol_0. cyclohexane 1 2 dione acylhydrolase decyclizing (EC 3.7.1.11), encoded by fig|6666666.757263.peg.368.
Subsystem: Caprolactam degradation

- NAD + Dulcose <-> NADH + H+ + D-Tagatose in the cytosol_0. Galactitol:NAD+ 2-oxidoreductase (EC 1.1.1.16), encoded by fig|6666666.757263.peg.68.
- UDP-glucose <-> UDP-galactose in the cytosol_0. UDPglucose 4-epimerase (EC 5.1.3.2), encoded by fig|6666666.757263.peg.398 or fig|6666666.757263.peg.648.
Subsystem: Galactose metabolism

- cis-2-Chlorodienelactone <-> trans-2-Chlorodienelactone in the cytosol_0. cis 2 Chloro 4 carboxymethylenebut 2 en 1 4 olide cis trans isomerase (EC 5.2.1.10), encoded by fig|6666666.757263.peg.369.
Subsystem: Chlorocyclohexane and chlorobenzene degradation

- (3S)-Citryl-CoA <-> Acetyl-CoA + Oxaloacetate + H+ in the cytosol_0. 3S citryl CoA oxaloacetate lyase acetyl CoA forming (EC 4.1.3.34), encoded by fig|6666666.757263.peg.612.
Subsystem: Carbon fixation pathways in prokaryotes

- NADPH + 4 H+ + 3 Malonyl-CoA + 4-Coumaroyl-CoA <-> H2O + NADP + 4 CoA + 3 CO2 + Isoliquiritigenin in the cytosol_0. malonyl-CoA:4-coumaroyl-CoA malonyltransferase (cyclizing, reducing) (EC 1.3.1.-, 2.3.1.170, 2.3.1.74), encoded by fig|6666666.757263.peg.102.
Subsystem: Flavonoid biosynthesis

- UDP-N-acetyl-D-mannosamine + Undecaprenyl diphospho N-acetyl-glucosamine <-> UDP + N-Acetyl-beta-D-mannosaminyl-1,4-N-acetyl-D- glucosaminyldiphosphoundecaprenol in the cytosol_0. UDP N acetyl D mannosamine N acetyl beta D glucosaminyldiphosphoundecaprenol beta 1 4 N acetylmannosaminyltransferase (EC 2.4.1.187), encoded by fig|6666666.757263.peg.382.
Subsystem: poly(ribitol phosphate) wall teichoic acid biosynthesis I (B. subtilis)

- H2O + Phosphonoacetaldehyde -> Phosphate + H+ + Acetaldehyde in the cytosol_0. 2-Phosphonoacetaldehyde phosphonohydrolase (EC 3.11.1.1), encoded by fig|6666666.757263.peg.185.
Subsystem: Phosphonate and phosphinate metabolism

- H2O + Dehydroepiandrosterone sulfate <-> Sulfate + H+ + DHA in the cytosol_0. 3beta-Hydroxyandrost-5-en-17-one 3-sulfate sulfohydrolase (EC 3.1.6.2), encoded by fig|6666666.757263.peg.741.
Subsystem: Steroid hormone biosynthesis

- Pyruvate + Propanal <-> 4-Hydroxy-2-oxohexanoate in the cytosol_0. 4-hydroxy-2-oxopentanoate aldolase(p-xylene) (EC 4.1.3.-, 4.1.3.39, 4.1.3.43), encoded by fig|6666666.757263.peg.8.
Subsystem: Xylene degradation

- ATP + Riboflavin <-> ADP + FMN + H+ in the cytosol_0. ATP:riboflavin 5'-phosphotransferase (EC 2.7.1.26), encoded by fig|6666666.757263.peg.495 and fig|6666666.757263.peg.495.
- ATP + FMN -> PPi + FAD in the cytosol_0. ATP:FMN adenylyltransferase (EC 2.7.7.2), encoded by fig|6666666.757263.peg.495 and fig|6666666.757263.peg.495.
Subsystem: Riboflavin metabolism

- ATP + Phosphopantetheine <-> PPi + Dephospho-CoA in the cytosol_0. ATP:pantetheine-4'-phosphate adenylyltransferase (EC 2.7.7.3), encoded by fig|6666666.757263.peg.652.
- apo-ACP + Phosphopantetheine + 2 H+ -> ACP + H2O in the cytosol_0. [Acyl-carrier-protein] 4'-pantetheine-phosphohydrolase (EC 3.1.4.14), encoded by unknown gene.
Subsystem: Pantothenate and CoA biosynthesis

- NAD + 3alpha,7alpha,12alpha,24-Tetrahydroxy-5beta-cholestanoyl-CoA <-> NADH + H+ + 3alpha,7alpha,12alpha-Trihydroxy-5beta-24-oxocholestanoyl-CoA in the cytosol_0. 3alpha 7alpha 12alpha 24 tetrahydroxy 5beta cholestanoyl CoA NAD plus oxidoreductase (EC 1.1.1.35), encoded by fig|6666666.757263.peg.1469 or fig|6666666.757263.peg.240 or fig|6666666.757263.peg.1170 or fig|6666666.757263.peg.43.
- NAD + 3alpha,7alpha,24-Trihydroxy-5beta-cholestanoyl-CoA <-> NADH + H+ + 3alpha,7alpha-Dihydroxy-5beta-24-oxocholestanoyl-CoA in the cytosol_0. 3alpha 7alpha 24 trihydroxy 5beta cholestanoyl CoA NAD plus oxidoreductase (EC 1.1.1.35), encoded by fig|6666666.757263.peg.1469 or fig|6666666.757263.peg.240 or fig|6666666.757263.peg.1170 or fig|6666666.757263.peg.43.
Subsystem: Primary bile acid biosynthesis

- 2-Oxoglutarate + D-Alanine <-> Pyruvate + D-Glutamate in the cytosol_0. D-Alanine:2-oxoglutarate aminotransferase (EC 2.6.1.21), encoded by fig|6666666.757263.peg.1007.
- ATP + 2 D-Alanine -> Phosphate + H+ + ADP + Ala-Ala in the cytosol_0. D-AlanineD-Alanine ligase (ADP-forming) (EC 6.3.2.4), encoded by unknown gene.
Subsystem: D-Alanine metabolism

- NADP + Shikimate <-> NADPH + H+ + 3-Dehydroshikimate in the cytosol_0. Shikimate NADP plus 3 oxidoreductase (EC 1.1.1.25, 1.1.1.282), encoded by fig|6666666.757263.peg.774 or fig|6666666.757263.peg.1352.
- 5-Dehydroquinate -> H2O + 3-Dehydroshikimate in the cytosol_0. 3-Dehydroquinate hydro-lyase (EC 4.2.1.10), encoded by fig|6666666.757263.peg.1385.
Subsystem: Phenylalanine, tyrosine and tryptophan biosynthesis

- D-Glucose [extracellular_0] + H+ [extracellular_0] <-> D-Glucose [cytosol_0] + H+ [cytosol_0]. D-glucose transport in via proton symport, encoded by fig|6666666.757263.peg.487.
Subsystem: 1,3-propanediol biosynthesis (engineered)

- Formamide <-> H2O + HCN in the cytosol_0. formamide hydro lyase cyanide forming (EC 2.7.1.59, 4.2.1.66, 5.1.3.8), encoded by fig|6666666.757263.peg.1406.
Subsystem: Cyanoamino acid metabolism

- NAD + BDOH <-> NADH + H+ + ACTN in the cytosol_0. R Butane 2 3 diol NAD plus oxidoreductase (EC 1.1.1.4), encoded by fig|6666666.757263.peg.168.
- ATP + CoA + Acetoacetate -> PPi + AMP + H+ + Acetoacetyl-CoA in the cytosol_0. Acetoacetate:CoA ligase (AMP-forming) (EC 6.2.1.16), encoded by fig|6666666.757263.peg.45 and unknown gene.
Subsystem: Butanoate metabolism

- 3-Hydroxypropanoyl-CoA <-> H2O + Acrylyl-CoA in the cytosol_0. 3-Hydroxypropionyl-CoA hydro-lyase (EC 4.2.1.116, 4.2.1.17), encoded by (fig|6666666.757263.peg.240 or fig|6666666.757263.peg.43 or fig|6666666.757263.peg.52 or fig|6666666.757263.peg.237) or fig|6666666.757263.peg.1450.
- NADH + 2 H+ + beta-Alanine <-> H2O + NAD + 3-Aminopropanal in the cytosol_0. 3 aminopropanal NAD plus oxidoreductase (EC 1.2.1.-, 1.2.1.19, 1.2.1.3), encoded by fig|6666666.757263.peg.789.
Subsystem: beta-Alanine metabolism

- Ornithine <-> D-Ornithine in the cytosol_0. ornithine racemase (EC 5.1.1.10, 5.1.1.12, 5.1.1.9), encoded by fig|6666666.757263.peg.1469 or fig|6666666.757263.peg.240 or fig|6666666.757263.peg.43.
- L-Arginine <-> D-Arginine in the cytosol_0. arginine racemase (EC 5.1.1.9), encoded by fig|6666666.757263.peg.43 or fig|6666666.757263.peg.1469 or fig|6666666.757263.peg.240.
Subsystem: D-Arginine and D-ornithine metabolism

- H2O + ATP + Selenide <-> Phosphate + AMP + 2 H+ + Selenophosphate in the cytosol_0. ATP:selenide, water phosphotransferase (EC 2.7.9.3), encoded by fig|6666666.757263.peg.92.
- H+ + Selenophosphate + L-Seryl-tRNA(Sec) <-> Phosphate + L-Selenocysteinyl-tRNA(Sec) in the cytosol_0. selenophosphate L seryl tRNASec selenium transferase (EC 2.9.1.1), encoded by fig|6666666.757263.peg.1176.
Subsystem: Selenocompound metabolism

- 2 H+ + 2 O2- -> O2 + H2O2 in the cytosol_0. Superoxide:superoxide oxidoreductase (EC 1.15.1.1), encoded by fig|6666666.757263.peg.1305.
Subsystem: superoxide radicals degradation

- H2O + Choline sulfate -> Sulfate + H+ + Choline in the cytosol_0. Choline sulfate sulfohydrolase (EC 3.1.6.6), encoded by fig|6666666.757263.peg.741.
Subsystem: choline-O-sulfate degradation

- H2O + NAD + 1-Hydroxy-2-naphthaldehyde <-> NADH + 2 H+ + 1-Hydroxy-2-naphthoate in the cytosol_0. rxn03921 (EC 1.2.1.-), encoded by fig|6666666.757263.peg.1202.
- H2O + NAD + o-Formylbenzoic acid <-> NADH + 2 H+ + Phthalate in the cytosol_0. 2 formylbenzoate NAD plus oxidoreductase (EC 1.2.1.78), encoded by fig|6666666.757263.peg.1202.
Subsystem: Polycyclic aromatic hydrocarbon degradation

- H2O + beta-D-Glucosyl-2-coumarinate <-> D-Glucose + 2-Coumarinate in the cytosol_0. beta-D-Glucosyl-2-coumarinate glucohydrolase (EC 3.2.1.21), encoded by fig|6666666.757263.peg.520 or fig|6666666.757263.peg.441.
- Quinate + Caffeoyl-CoA <-> CoA + Chlorogenate in the cytosol_0. Caffeoyl CoA quinate O 3 4 dihydroxycinnamoyltransferase (EC 2.3.1.133, 2.3.1.99, 3.1.2.-), encoded by fig|6666666.757263.peg.867.
Subsystem: Phenylpropanoid biosynthesis

- NAD + trans-3-Chloro-2-propene-1-ol <-> NADH + H+ + 3-Chloroallyl aldehyde in the cytosol_0. trans-3-Chloro-2-propene-1-ol:NAD+ oxidoreductase (EC 1.1.1.1), encoded by fig|6666666.757263.peg.1347 or fig|6666666.757263.peg.202 or fig|6666666.757263.peg.51.
- NAD + cis-3-Chloro-2-propene-1-ol <-> NADH + H+ + cis-3-Chloroallyl aldehyde in the cytosol_0. cis-3-Chloro-2-propene-1-ol:NAD+ oxidoreductase (EC 1.1.1.1), encoded by fig|6666666.757263.peg.1347 or fig|6666666.757263.peg.51 or fig|6666666.757263.peg.202.
Subsystem: Chloroalkane and chloroalkene degradation

- NADPH + O2 + H+ + Taxa-4(20),11(12)-dien-5alpha-ol <-> H2O + NADP + Taxa-4(20),11(12)-dien-5alpha,13alpha-diol in the cytosol_0. Taxa 420 11 dien 5alpha ol NADPH oxygen oxidoreductase 13alpha hyroxylating (EC 1.14.13.77), encoded by fig|6666666.757263.peg.167.
Subsystem: Diterpenoid biosynthesis

- S-Adenosyl-L-methionine + Apigenin <-> S-Adenosyl-homocysteine + H+ + Acacetin in the cytosol_0. S Adenosyl L methionine 5 7 4 trihydroxyflavone 4 O methyltransferase (EC 2.1.1.75), encoded by fig|6666666.757263.peg.196.
Subsystem: Flavone and flavonol biosynthesis

- NAD + 4 H+ + (3S)-3-Hydroxyadipyl-CoA <-> NADH + 3-Oxoadipyl-CoA in the cytosol_0. (S)-3-hydroxyacyl-CoA:NAD+ oxidoreductase (EC 1.1.1.157, 1.1.1.35), encoded by (fig|6666666.757263.peg.1469 and (fig|6666666.757263.peg.240 or fig|6666666.757263.peg.1469 or fig|6666666.757263.peg.43 or fig|6666666.757263.peg.1170)) or (fig|6666666.757263.peg.43 or fig|6666666.757263.peg.1170 or fig|6666666.757263.peg.240 or fig|6666666.757263.peg.1469).
- Pyruvate + Acetaldehyde <-> 4-Hydroxy-2-oxovalerate in the cytosol_0. 4 hydroxy 2 oxopentanoate pyruvate lyase acetaldehyde forming (EC 4.1.3.39), encoded by fig|6666666.757263.peg.8 or fig|6666666.757263.peg.8.
Subsystem: Phenylalanine metabolism

- NAD + 6-Phospho-D-gluconate <-> NADH + CO2 + D-Ribulose5-phosphate in the cytosol_0. rxn11040 (EC 1.1.1.343, 1.1.1.44), encoded by fig|6666666.757263.peg.3.
Subsystem: heterolactic fermentation

- H2O + NADP + 5-(2'-Formylethyl)-4,6-dihydroxypicolinate <-> NADPH + 2 H+ + 5-(2'-Carboxyethyl)-4,6-dihydroxypicolinate in the cytosol_0. rxn03366 (EC 1.2.1.-), encoded by fig|6666666.757263.peg.1202.
- H2O + NAD + 5-(2'-Formylethyl)-4,6-dihydroxypicolinate <-> NADH + 2 H+ + 5-(2'-Carboxyethyl)-4,6-dihydroxypicolinate in the cytosol_0. rxn03365 (EC 1.2.1.-), encoded by fig|6666666.757263.peg.1202.
Subsystem: Tryptophan metabolism

- L-Alanine + H+ + Pimeloyl-CoA -> CoA + CO2 + 8-Amino-7-oxononanoate in the cytosol_0. 6 Carboxyhexanoyl CoA L alanine C carboxyhexanoyltransferase decarboxylating (EC 2.3.1.47), encoded by fig|6666666.757263.peg.1258.
- S-Adenosyl-L-methionine + 8-Amino-7-oxononanoate <-> 7-8-Diaminononanoate + S-Adenosyl-4-methylthio-2-oxobutanoate in the cytosol_0. S-Adenosyl-L-methionine:8-amino-7-oxononanoate aminotransferase (EC 2.6.1.62), encoded by fig|6666666.757263.peg.1260.
Subsystem: Biotin metabolism

- H2O + Cholesterol ester <-> Carboxylic acid + H+ + Cholesterol in the cytosol_0. cholesterol ester acylhydrolase (EC 3.1.1.13), encoded by fig|6666666.757263.peg.289.
- Lanosterol -> Squalene 2,3-oxide in the cytosol_0. (S)-2,3-Epoxysqualene mutase (cyclizing, lanosterol-forming) (EC 5.4.99.7), encoded by unknown gene.
Subsystem: Steroid biosynthesis

- NAD + Carnitine <-> NADH + H+ + 3-Dehydrocarnitine in the cytosol_0. Carnitine:NAD+ 3-oxidoreductase (EC 1.1.1.108), encoded by fig|6666666.757263.peg.123.
Subsystem: L-carnitine degradation II

- L-Malate <-> H2O + Fumarate in the cytosol_0. S malate hydro lyase fumarate forming (EC 4.2.1.2), encoded by fig|6666666.757263.peg.489.
Subsystem: Citrate cycle (TCA cycle)

- NADH + H+ + Ubiquinone-8 -> NAD + Ubiquinol-8 in the cytosol_0. dihydronicotinamide adenine dinucleotide coenzyme Q reductase (EC 1.6.5.2, 1.6.5.3, 1.6.5.9), encoded by fig|6666666.757263.peg.1477.
Subsystem: aerobic respiration I (cytochrome c)

- NAD + CoA + ACTN <-> NADH + Acetyl-CoA + H+ + Acetaldehyde in the cytosol_0. acetyl CoA acetoin O acetyltransferase (EC 2.3.1.190), encoded by (fig|6666666.757263.peg.851 or fig|6666666.757263.peg.749) and unknown gene and (fig|6666666.757263.peg.748 or fig|6666666.757263.peg.852) and (fig|6666666.757263.peg.747 or fig|6666666.757263.peg.853).
Subsystem: acetoin degradation

- NAD + (Hydroxymethylphenyl)succinyl-CoA <-> NADH + H+ + Benzoylsuccinyl-CoA in the cytosol_0. (3S)-3-Hydroxyacyl-CoA:NAD+ oxidoreductase (EC 1.1.1.35), encoded by fig|6666666.757263.peg.43 or fig|6666666.757263.peg.1170 or fig|6666666.757263.peg.240 or fig|6666666.757263.peg.1469.
Subsystem: Toluene degradation

- NAD + (R)-3-Hydroxybutanoate <-> NADH + H+ + Acetoacetate in the cytosol_0. 3 Hydroxybutanoate NAD plus oxidoreductase (EC 1.1.1.30), encoded by fig|6666666.757263.peg.708.
Subsystem: Synthesis and degradation of ketone bodies

- Carnitinyl-CoA <-> H2O + crotonobetainyl-CoA in the cytosol_0. Carnityl-CoA dehydratse (EC 4.2.1.-, 4.2.1.149), encoded by fig|6666666.757263.peg.545 or fig|6666666.757263.peg.544.
Subsystem: L-carnitine degradation I

- NADH + H+ + Chloral hydrate <-> H2O + NAD + Trichloroethanol in the cytosol_0. Trichloroethanol:NAD+ oxidoreductase (EC 1.1.1.1), encoded by fig|6666666.757263.peg.1347 or fig|6666666.757263.peg.202 or fig|6666666.757263.peg.51.
Subsystem: Metabolism of xenobiotics by cytochrome P450

- NADH + H+ + (2E)-Hexenoyl-CoA -> NAD + Hexanoyl-CoA in the cytosol_0. trans 2 hexenoyl CoA reductase NAD plus (EC 1.3.1.44), encoded by fig|6666666.757263.peg.1172.
Subsystem: pyruvate fermentation to hexanol (engineered)

- NAD + Retinol <-> NADH + H+ + Retinal in the cytosol_0. Retinol:NAD+ oxidoreductase (EC 1.1.1.1, 1.1.1.105), encoded by fig|6666666.757263.peg.1347 or fig|6666666.757263.peg.51 or fig|6666666.757263.peg.202.
Subsystem: Retinol metabolism

- O2 + Pyridoxol -> H2O2 + Pyridoxal in the cytosol_0. Pyridoxine:oxygen oxidoreductase (deaminating) (EC 1.1.3.12, 1.4.3.5), encoded by fig|6666666.757263.peg.699 or fig|6666666.757263.peg.699.
- D-Ribulose5-phosphate + L-Glutamine + Glyceraldehyde3-phosphate -> 3 H2O + Phosphate + H+ + Pyridoxal phosphate + L-Glutamate in the cytosol_0. Pyridoxal 5 phosphate synthase, encoded by unknown gene.
Subsystem: Vitamin B6 metabolism

- ATP + CoA + ocdca -> PPi + AMP + H+ + strcoa in the cytosol_0. acyl coenzyme A ligase (EC 6.2.1.3), encoded by fig|6666666.757263.peg.45.
- ATP + CoA + Myristic acid -> PPi + AMP + H+ + Myristoyl-CoA in the cytosol_0. acyl coenzyme A ligase (EC 6.2.1.3), encoded by fig|6666666.757263.peg.45.
Subsystem: long-chain fatty acid activation

- NADPH + H+ + N2-Acetyl-L-aminoadipyl-delta-phosphate -> NADP + Phosphate + N2-Acetyl-L-aminoadipate semialdehyde in the cytosol_0. rxn04658 (EC 1.2.1.-), encoded by fig|6666666.757263.peg.1202.
Subsystem: L-lysine biosynthesis V

- H2O + H+ + 5'-Deoxy-5-fluorocytidine <-> NH3 + Doxifluridine in the cytosol_0. 5'-deoxy-5-fluorocytidine aminohydrolase (EC 3.5.4.5), encoded by fig|6666666.757263.peg.1451.
Subsystem: Drug metabolism - other enzymes

- 2-Dehydro-3-deoxy-L-pentonate -> H2O + 2,5-Dioxopentanoate in the cytosol_0. 2-Dehydro-3-deoxy-L-arabinonate hydro-lyase (EC 4.2.1.141, 4.2.1.43), encoded by fig|6666666.757263.peg.632.
Subsystem: Ascorbate and aldarate metabolism

- UDP-glucose + D-glucose-6-phosphate <-> UDP + Trehalose 6-phosphate in the cytosol_0. UDPglucose:D-glucose-6-phosphate 1-alpha-D-glucosyltransferase (EC 2.4.1.15), encoded by fig|6666666.757263.peg.81.
Subsystem: trehalose biosynthesis I

- D-arabino-6-Phospho-hex-3-ulose <-> D-fructose-6-phosphate in the cytosol_0. D arabino hex 3 ulose 6 phosphate isomerase (EC 5.3.1.27), encoded by fig|6666666.757263.peg.844.
Subsystem: Methane metabolism

- dTDP-4-amino-4,6-dideoxy-D-glucose <-> NH3 + dTDP-3-oxo-4,6-dideoxy-D-glucose in the cytosol_0. dTDP-4-amino-4,6-dideoxy-D-glucose ammonia-lyase(dTDP-3-oxo-4,6-dideoxy-D-glucose-forming) (EC 4.3.1.-), encoded by fig|6666666.757263.peg.179.
Subsystem: Polyketide sugar unit biosynthesis

- HCN + Mercaptopyruvate <-> Pyruvate + H+ + Thiocyanate in the cytosol_0. 3-mercaptopyruvate:cyanide sulfurtransferase (EC 2.8.1.2), encoded by fig|6666666.757263.peg.1257.
Subsystem: L-cysteine degradation III

- NADP + D-glucose-6-phosphate <-> NADPH + H+ + 6-phospho-D-glucono-1-5-lactone in the cytosol_0. D glucose 6 phosphate NADP plus 1 oxidoreductase (EC 1.1.1.363, 1.1.1.49), encoded by fig|6666666.757263.peg.1448.
Subsystem: pentose phosphate pathway (oxidative branch) I

- ADP-L-glycero-D-manno-heptose + 3 H+ + kdo2-lipid a -> heptosyl-kdo2-lipidA + ADP in the cytosol_0. heptosyltransferase I (LPS core synthesis) (EC 2.4.-.-), encoded by unknown gene.
- heptosyl-kdo2-lipidA + ADP-L-glycero-D-manno-heptose -> heptosyl-heptosyl-kdo2-lipidA + ADP in the cytosol_0. heptosyltransferase II (LPS core synthesis) (EC 2.-.-.-), encoded by unknown gene.
Subsystem: Lipid A-core biosynthesis (E. coli K-12)

- 8 Oxidizedferredoxin + H2 + 2 NH3 + 6 H+ + 16 ADP + 16 Phosphate -> 16 ATP + N2 + 8 Reducedferredoxin + 16 H2O in the cytosol_0. reduced ferredoxin:dinitrogen oxidoreductase (ATP-hydrolysing) (EC 1.18.6.1), encoded by unknown gene.
- Nitrite + 8 H+ + 6 Reducedferredoxin -> 6 Oxidizedferredoxin + 2 H2O + NH3 in the cytosol_0. Ammonia:ferredoxin oxidoreductase (EC 1.7.7.1), encoded by unknown gene.
Subsystem: Nitrogen metabolism

- Ubiquinone-8 + D-Lactate -> Ubiquinol-8 + Pyruvate in the cytosol_0. D-lactate dehydrogenase (EC 1.1.-.-, 1.1.2.4, 1.1.5.-), encoded by unknown gene.
Subsystem: superpathway of methylglyoxal degradation

- H+ + Supraene + NADP + 2 PPi -> NADPH + 2 Farnesyldiphosphate in the cytosol_0. Squalene synthase (EC 2.5.1.21), encoded by unknown gene.
Subsystem: superpathway of ergosterol biosynthesis I

- UDP-MurNAc + ATP + L-Alanine -> Phosphate + UDP-N-acetylmuramoyl-L-alanine + ADP + H+ in the cytosol_0. UDP-N-acetylmuramate:L-alanine ligase (ADP-forming) (EC 6.3.2.8), encoded by unknown gene.
- ATP + UDP-N-acetylmuramoyl-L-alanine + D-Glutamate -> Phosphate + UDP-N-acetylmuramoyl-L-alanyl-D-glutamate + ADP + H+ in the cytosol_0. UDP-N-acetylmuramoyl-L-alanine:D-glutamate ligase(ADP-forming) (EC 6.3.2.9), encoded by unknown gene.
Subsystem: D-Glutamine and D-glutamate metabolism

- D-Ribulose -> D-Arabinose in the cytosol_0. D arabinose aldose ketose isomerase (EC 5.3.1.3), encoded by unknown gene.
Subsystem: D-arabinose degradation II

- Glyceraldehyde3-phosphate + D-fructose-6-phosphate -> D-Xylulose5-phosphate + D-Erythrose4-phosphate in the cytosol_0. D Fructose 6 phosphate D glyceraldehyde 3 phosphate glycolaldehyde transferase (EC 2.2.1.1), encoded by unknown gene.
- D-Erythrose4-phosphate + Glycerone-phosphate -> Sedoheptulose 1,7-bisphosphate in the cytosol_0. Sedoheptulose 1,7-bisphosphate D-glyceraldehyde-3-phosphate-lyase (EC 4.1.2.-, 4.1.2.13), encoded by unknown gene.
Subsystem: Carbon fixation in photosynthetic organisms

- ATP + Thiamin -> AMP + TPP + H+ in the cytosol_0. ATP thiamine diphosphotransferase (EC 2.7.6.2), encoded by unknown gene.
Subsystem: Thiamine metabolism

- ADP + Sedoheptulose 1,7-bisphosphate + H+ -> ATP + Sedoheptulose7-phosphate in the cytosol_0. ATP:Sedoheptulose 7-phosphate 1-phosphotransferase (EC 2.7.1.11), encoded by unknown gene.
Subsystem: sedoheptulose bisphosphate bypass